AGORA2 Escherichia coli DEC14B: Cell wall biosynthesis
Organism: Escherichia coli DEC14B
39 reactions and 37 genes.

1. R07384
   CMP + 2 H+ + Plasmenylethanolamine <=> 1-Alkenyl-2-acylglycerol + CDP-ethanolamine(1-)  (cytosol)
   Genes: WP_000964131.1 or BE76_RS22600
   MetaNetX MNXR17268

2. Ethanolamine ammonia-lyase, EC 4.3.1.7
   Ethanolamine => Acetaldehyde + Ammonium  (cytosol)
   Genes: (WP_000769961.1 or BE76_RS10375) or (BE76_RS10380 or WP_000372364.1) or (WP_000423729.1 or BE76_RS16395)
   Rhea 15316; KEGG R00749; MetaNetX MNXR97968

3. Ethanolamine phosphorylase, EC 4.99.1.-
   Ethanolamine + phosphate => (2-Aminoethyl)phosphonate + Hydrogen peroxide  (cytosol)
   Genes: BE76_RS05710
   MetaNetX MNXR15609

4. glucosamine-1-phosphate N-acetyltransferase, EC 2.3.1.157
   Acetyl-CoA + D-Glucosamine 1-phosphate => N-Acetyl-D-glucosamine 1-phosphate + CoA + H+  (cytosol)
   Genes: 868202.3.4474_5_4.peg
   MetaNetX MNXR2417

5. glutamine synthetase (uaaAgld), EC 6.3.1.2
   ATP + Ammonium + Undecaprenyl-diphospho-N-acetylmuramoyl-(N-acetylglucosamine)-L-alanyl-D-glutamyl-L-lysyl-D-alanyl-D-alanine => ADP + H+ + phosphate + Undecaprenyl-diphospho-N-acetylmuramoyl-(N-acetylglucosamine)-L-alanyl-D-glutaminyl-L-lysyl-D-alanyl-D-alanine  (cytosol)
   Genes: BE76_RS03055
   MetaNetX MNXR83019

6. 3-hydroxybutyryl-CoA dehydrogenase, EC 1.1.1.157
   3-hydroxyadipyl-CoA + NAD+ => 2 H+ + NADH + 3-Oxoadipyl-CoA  (cytosol)

7. Hexadecanoyl(palmitoyl)-glycerol-3-phosphate O-acyltransferase
   Glycerol 3-phosphate + fa6coa,Iso-C16:0 CoA Isohexadecanoyl-CoA <=> 1-hexadecanoyl-sn-glycerol 3-phosphate + CoA  (cytosol)
   Genes: (WP_001272796.1 or BE76_RS01940) or (BE76_RS07100 and BE76_RS16580)
   MetaNetX MNXR80496

8. phosphoglucosamine mutase, EC 5.4.2.10
   D-Glucosamine 1-phosphate <=> D-Glucosamine 6-phosphate  (cytosol)
   Genes: 868202.3.3868_3.peg
   MetaNetX MNXR4183

9. Stearoyl-glycerol-3-phosphate O-acyltransferase
   Glycerol 3-phosphate + Stearoyl-CoA (n-C18:0CoA) => 1-octadecanoyl-sn-glycerol 3-phosphate + CoA  (cytosol)
   Genes: (BE76_RS01940 or WP_001272796.1) or (BE76_RS16580 and BE76_RS07100)
   MetaNetX MNXR92341

10. Tetradecanoyl-CoA(myristoyl)-glycerol-3-phosphate O-acyltransferase
   Glycerol 3-phosphate + Tetradecanoyl-CoA (n-C14:0CoA) <=> 1-tetradecanoyl-sn-glycerol 3-phosphate + CoA  (cytosol)
   Genes: (BE76_RS01940 or WP_001272796.1) or (BE76_RS16580 and BE76_RS07100)
   MetaNetX MNXR28660

11. dTDP-4-amino-4,6-dideoxy-D-glucose transaminase, EC 2.6.1.59
   dTDP-4-dehydro-6-deoxy-alpha-D-glucose(2-) + L-glutamate => 2-Oxoglutarate + dTDP-4-amino-4,6-dideoxy-D-galactose  (cytosol)
   Genes: BE76_RS03475
   MetaNetX MNXR76035

12. dTDP-4-amino-4,6-dideoxy-D-glucose acetyltransferase, EC 2.3.1.210
   Acetyl-CoA + dTDP-4-amino-4,6-dideoxy-D-galactose => CoA + dTDP-4-acetamido-4,6-dideoxy-D-galactose + H+  (cytosol)
   Genes: BE76_RS03480
   MetaNetX MNXR94268

13. DTDP-4-Dehydrorhamnose 3, 5-Epimerase, EC 5.1.3.13
   dTDP-4-dehydro-6-deoxy-alpha-D-glucose(2-) => dTDP-4-dehydro-6-deoxy-L-mannose(2-)  (cytosol)
   MetaNetX MNXR74752

14. myristoyl-lipoteichoic acid synthesis (n=24), linked, N-acetylglucosamine substituted, EC 2.7.8.-
   Myristoyllipoteichoic acid (n=24), linked, unsubstituted + 24 UDP-N-acetyl-alpha-D-glucosamine(2-) <=> 24 H+ + Myristoyllipoteichoic acid (n=24), linked, N-acetyl-D-glucosamine + 24 UDP  (cytosol)
   Genes: BE76_RS03510
   MetaNetX MNXR67455

15. palmitoyl-lipoteichoic acid synthesis (n=24), linked, N-acetylglucosamine substituted, EC 2.7.8.-
   Palmitoyllipoteichoic acid (n=24), linked, unsubstituted + 24 UDP-N-acetyl-alpha-D-glucosamine(2-) <=> 24 H+ + Palmitoyllipoteichoic acid (n=24), linked, N-acetyl-D-glucosamine + 24 UDP  (cytosol)
   Genes: BE76_RS03510
   MetaNetX MNXR67454

16. stearoyl-lipoteichoic acid synthesis (n=24), linked, N-acetylglucosamine substituted, EC 2.7.8.-
   Stearoyllipoteichoic acid (n=24), linked, unsubstituted + 24 UDP-N-acetyl-alpha-D-glucosamine(2-) <=> 24 H+ + Stearoyllipoteichoic acid (n=24), linked, N-acetyl-D-glucosamine + 24 UDP  (cytosol)
   Genes: BE76_RS03510
   MetaNetX MNXR67456

17. anteisopentadecanoyl-lipoteichoic acid synthesis (n=24), linked, N-acetylglucosamine substituted, EC 2.7.8.-
   Anteisopentadecanoyllipoteichoic acid (n=24), linked, unsubstituted + 24 UDP-N-acetyl-alpha-D-glucosamine(2-) <=> Anteisopentadecanoyllipoteichoic acid (n=24), linked, N-acetyl-D-glucosamine + 24 H+ + 24 UDP  (cytosol)
   Genes: BE76_RS03510
   MetaNetX MNXR67461

18. anteisoheptadecanoyl-lipoteichoic acid synthesis (n=24), linked, N-acetylglucosamine substituted, EC 2.7.8.-
   Anteisoheptadecanoyllipoteichoic acid (n=24), linked, unsubstituted + 24 UDP-N-acetyl-alpha-D-glucosamine(2-) <=> Anteisoheptadecanoyllipoteichoic acid (n=24), linked, N-acetyl-D-glucosamine + 24 H+ + 24 UDP  (cytosol)
   Genes: BE76_RS03510
   MetaNetX MNXR67458

19. isotetradecanoyl-lipoteichoic acid synthesis (n=24), linked, N-acetylglucosamine substituted, EC 2.7.8.-
   Isotetradecanoyllipoteichoic acid (n=24), linked, unsubstituted + 24 UDP-N-acetyl-alpha-D-glucosamine(2-) <=> 24 H+ + Isotetradecanoyllipoteichoic acid (n=24), linked, N-acetyl-D-glucosamine + 24 UDP  (cytosol)
   Genes: BE76_RS03510
   MetaNetX MNXR67459

20. isopentadecanoyl-lipoteichoic acid synthesis (n=24), linked, N-acetylglucosamine substituted, EC 2.7.8.-
   Isopentadecanoyllipoteichoic acid (n=24), linked, unsubstituted + 24 UDP-N-acetyl-alpha-D-glucosamine(2-) <=> 24 H+ + Isopentadecanoyllipoteichoic acid (n=24), linked, N-acetyl-D-glucosamine + 24 UDP  (cytosol)
   Genes: BE76_RS03510
   MetaNetX MNXR67460

21. isohexadecanoyl-lipoteichoic acid synthesis (n=24), linked, N-acetylglucosamine substituted, EC 2.7.8.-
   Isohexadecanoyllipoteichoic acid (n=24), linked, unsubstituted + 24 UDP-N-acetyl-alpha-D-glucosamine(2-) <=> 24 H+ + Isohexadecanoyllipoteichoic acid (n=24), linked, N-acetyl-D-glucosamine + 24 UDP  (cytosol)
   Genes: BE76_RS03510
   MetaNetX MNXR67462

22. isoheptadecanoyl-lipoteichoic acid synthesis (n=24), linked, N-acetylglucosamine substituted, EC 2.7.8.-
   Isoheptadecanoyllipoteichoic acid (n=24), linked, unsubstituted + 24 UDP-N-acetyl-alpha-D-glucosamine(2-) <=> 24 H+ + Isoheptadecanoyllipoteichoic acid (n=24), linked, N-acetyl-D-glucosamine + 24 UDP  (cytosol)
   Genes: BE76_RS03510
   MetaNetX MNXR67457

23. UDP-N-acetylenolpyruvoylglucosamine reductase, EC 1.1.1.158
   H+ + NADPH + UDP-N-acetyl-3-O-(1-carboxyvinyl)-D-glucosamine => NADP+ + UDP-N-acetylmuramate  (cytosol)
   Genes: WP_001016663.1 or BE76_RS02305
   MetaNetX MNXR55988

24. UDP-N-acetylmuramoyl-L-alanine synthetase, EC 6.3.2.8
   L-alanine + ATP + UDP-N-acetylmuramate => ADP + H+ + phosphate + UDP-N-acetylmuramoyl-L-alanine  (cytosol)
   Genes: BE76_RS22580 or (WP_000044873.1 or WP_000919231.1)
   MetaNetX MNXR55986

25. UDP-N-acetylmuramoyl-L-alanyl-D-glutamate synthetase, EC 6.3.2.9
   ATP + D-Glutamate + UDP-N-acetylmuramoyl-L-alanine => ADP + H+ + phosphate + UDP-N-acetylmuramoyl-L-alanyl-D-glutamate  (cytosol)
   Genes: BE76_RS22595
   MetaNetX MNXR5205

26. UDP-N-acetylmuramoyl-L-alanyl-D-glutamate:L-lysine ligase
   ATP + L-lysine + UDP-N-acetylmuramoyl-L-alanyl-D-glutamate <=> ADP + H+ + phosphate + UDP-N-acetylmuramoyl-L-alanyl-alpha-D-glutamyl-L-lysine  (cytosol)
   Genes: BE76_RS08045 or WP_000192748.1

27. UDP-N-acetylmuramoyl-L-alanyl-D-glutamyl-meso-2,6-diaminopimelate synthetase, EC 6.3.2.13
   meso-2,6-Diaminoheptanedioate + ATP + UDP-N-acetylmuramoyl-L-alanyl-D-glutamate => ADP + H+ + phosphate + UDP-N-acetylmuramoyl-L-alanyl-D-gamma-glutamyl-meso-2,6-diaminopimelate  (cytosol)
   Genes: BE76_RS22610
   MetaNetX MNXR5186

28. UDP-N-acetylmuramoyl-L-alanyl-D-glutamyl-meso-2,6-diaminopimeloyl-D-alanyl-D-alanine synthetase, EC 6.3.2.15
   D-Alanyl-D-alanine + ATP + UDP-N-acetylmuramoyl-L-alanyl-D-gamma-glutamyl-meso-2,6-diaminopimelate => ADP + H+ + phosphate + UDP-N-acetylmuramoyl-L-alanyl-D-glutamyl-meso-2,6-diaminopimeloyl-D-alanyl-D-alanine  (cytosol)
   MetaNetX MNXR5251

29. phospho-N-acetylmuramoyl-pentapeptide-transferase (meso-2,6-diaminopimelate), EC 2.7.8.13
   Undecaprenyl phosphate + UDP-N-acetylmuramoyl-L-alanyl-D-glutamyl-meso-2,6-diaminopimeloyl-D-alanyl-D-alanine => Undecaprenyl-diphospho-N-acetylmuramoyl-L-alanyl-D-glutamyl-meso-2,6-diaminopimeloyl-D-alanyl-D-alanine + UMP  (cytosol)
   Genes: BE76_RS22600 or WP_000964131.1
   MetaNetX MNXR4101

30. UDP-N-acetylglucosamine-N-acetylmuramyl-(pentapeptide)pyrophosphoryl-undecaprenol N-acetylglucosamine transferase, EC 2.4.1.227
   UDP-N-acetyl-alpha-D-glucosamine(2-) + Undecaprenyl-diphospho-N-acetylmuramoyl-L-alanyl-D-glutamyl-meso-2,6-diaminopimeloyl-D-alanyl-D-alanine => H+ + Undecaprenyl-diphospho-N-acetylmuramoyl-(N-acetylglucosamine)-L-ala-D-glu-meso-2,6-diaminopimeloyl-D-ala-D-ala + UDP  (cytosol)
   Genes: BE76_RS22585 or WP_000016559.1
   MetaNetX MNXR55985

31. glutamine synthetase (uaagmda), EC 6.3.1.2
   ATP + Ammonium + Undecaprenyl-diphospho-N-acetylmuramoyl-(N-acetylglucosamine)-L-ala-D-glu-meso-2,6-diaminopimeloyl-D-ala-D-ala => ADP + H+ + phosphate + Undecaprenyl-diphospho-N-acetylmuramoyl-(N-acetylglucosamine)-L-alanyl-D-glutaminyl-meso-2,6-diaminopimeloyl-D-alanyl-D-alanine  (cytosol)
   Genes: BE76_RS03055
   MetaNetX MNXR83021

32. Peptidoglycan subunit synthesis
   Peptidoglycan polymer (n-1 subunits) + H+ + Undecaprenyl-diphospho-N-acetylmuramoyl-(N-acetylglucosamine)-L-ala-D-glu-meso-2,6-diaminopimeloyl-D-ala-D-ala => Peptidoglycan polymer (n subunits) + CO2 + Undecaprenyl diphosphate  (cytosol)
   Genes: BE76_RS05580 or BE76_RS22315
   MetaNetX MNXR67415

33. undecaprenyl-diphosphatase, EC 3.6.1.27
   H2O + Undecaprenyl diphosphate => H+ + phosphate + Undecaprenyl phosphate  (cytosol)
   Genes: WP_001305111.1 or WP_000892317.1 or BE76_RS07110
   MetaNetX MNXR55989

34. UDP-N-acetylglucosamine:undecaprenylphosphate N-acetylglucosamine -1-phosphate transferase, EC 2.7.8.33
   UDP-N-acetyl-alpha-D-glucosamine(2-) + Undecaprenyl phosphate => UMP + Undecaprenyl diphospho N-acetyl-glucosamine  (cytosol)
   Genes: BE76_RS03510
   MetaNetX MNXR81467

35. phospho-N-acetylmuramoyl-pentapeptide-transferase (gamma-glutamate), EC 2.7.8.13
   UDP-N-acetylmuramoyl-L-alanyl-gamma-D-glutamyl-L-lysyl-D-alanyl-D-alanine + Undecaprenyl phosphate => Undecaprenyl-diphospho-N-acetylmuramoyl-L-alanyl-gamma-D-glutamyl-L-lysyl-D-alanyl-D-alanine + UMP  (cytosol)
   Genes: BE76_RS22600 or WP_000964131.1
   MetaNetX MNXR55822

36. UDP-N-acetylglucosamine-N-acetylmuramyl-(pentapeptide)pyrophosphoryl-undecaprenol N-acetylglucosamine transferase, EC 2.4.1.227
   Undecaprenyl-diphospho-N-acetylmuramoyl-L-alanyl-gamma-D-glutamyl-L-lysyl-D-alanyl-D-alanine + UDP-N-acetyl-alpha-D-glucosamine(2-) => H+ + Undecaprenyl-diphospho-N-acetylmuramoyl-(N-acetylglucosamine)-L-alanyl-gamma-D-glutamyl-L-lysyl-D-alanyl-D-alanine + UDP  (cytosol)
   Genes: BE76_RS22585 or WP_000016559.1
   MetaNetX MNXR55984

37. glutamine synthetase (uaaGgla), EC 6.3.1.2
   ATP + Ammonium + Undecaprenyl-diphospho-N-acetylmuramoyl-(N-acetylglucosamine)-L-alanyl-gamma-D-glutamyl-L-lysyl-D-alanyl-D-alanine => ADP + H+ + phosphate + Undecaprenyl-diphospho-N-acetylmuramoyl-(N-acetylglucosamine)-L-alanyl-D-isoglutaminyl-L-lysyl-D-alanyl-D-alanine  (cytosol)
   Genes: BE76_RS03055
   MetaNetX MNXR83020

38. Undecaprenyl diphosphate synthase, EC 2.5.1.31
   Farnesyl diphosphate + 8 Isopentenyl diphosphate => 8 Diphosphate + Undecaprenyl diphosphate  (cytosol)
   Genes: BE76_RS22200
   MetaNetX MNXR55990

39. URFGTT, EC 2.1.1.-
   2-Octaprenyl-6-methoxy-1,4-benzoquinone + S-Adenosyl-L-methionine => 2-Octaprenyl-3-methyl-6-methoxy-1,4-benzoquinone + S-Adenosyl-L-homocysteine + H+  (cytosol)
   Genes: 868202.3.4570_13.peg
   MetaNetX MNXR56039

Genes: BE76_RS03510, BE76_RS08045, WP_000192748.1, WP_000964131.1, BE76_RS22600, WP_000769961.1, BE76_RS10375, BE76_RS10380, WP_000372364.1, WP_000423729.1, BE76_RS16395, BE76_RS05710, 868202.3.4474_5_4.peg, BE76_RS03055, WP_001272796.1, BE76_RS01940, BE76_RS07100, BE76_RS16580, BE76_RS05580, BE76_RS22315, 868202.3.3868_3.peg, BE76_RS03480, BE76_RS03475, BE76_RS22610, BE76_RS22585, WP_000016559.1, BE76_RS22595, BE76_RS22580, WP_000044873.1, WP_000919231.1, WP_001016663.1, BE76_RS02305, WP_001305111.1, WP_000892317.1, BE76_RS07110, BE76_RS22200, 868202.3.4570_13.peg